Path2Models BMID000000141573: Zeatin biosynthesis
Organism: Burkholderia mallei (strain ATCC 23344)
1 reaction and 1 gene.
The model assigns no subsystems; reactions are grouped by the KEGG pathway of their KEGG reaction, so a group may be only a fragment of its pathway. Arrows are two-way because the pipeline did not curate directions.

- Dimethylallyl diphosphate + polynucleotide ⇌ diphosphate(3-) + tRNA containing 6-isopentenyladenosine in the intracellular. delta2-isopentenyl-diphosphate:tRNA isopentenyltransferase (EC 2.5.1.75, 2.5.1.8), encoded by BMA2315.